One subsystem of SRR9206447.asm1 (Gibbons-Lab/2021_microbiome_course_data), a genome-scale metabolic model of an organism or community that the file does not name: 11 reactions and 4 genes.
The model file names no subsystems; reactions are grouped by the subsystem or pathway that their identifiers have in BiGG, VMH, KEGG or MetaCyc, so a group may be only a fragment of its pathway.

- H+ + 2 Nicotinamide adenine dinucleotide phosphate - reduced + 2 4 6 Trinitrotoluene -> 4 Hydroxylamino 2 6 dinitrotoluene + H2O + 2 Nicotinamide adenine dinucleotide phosphate in the cytosol. TNT nitroreductase 4 Hydroxylamino 2 6 dinitrotoluene, encoded by k141_123_232.
- 4 Hydroxylamino 2 6 dinitrotoluene + 2 4 6 trinitrotoluene Meisenheimer dihydride complex -> N N bis 3 5 dinitrotolyl amine + H2O + Nitrite in the cytosol. 2 4 6 dinitrotoluene meisenheimer dihydrideTNT derived hydroxylamines condensation, spontaneous (no gene).
- N N bis 3 5 dinitrotolyl amine [cytosol] + H+ [periplasm] -> N N bis 3 5 dinitrotolyl amine [extracellular space] + H+ [cytosol]. N N bis 3 5 dinitrotolyl  amine extrusion pump, encoded by k141_24_131 and k141_24_132 and k141_24_133.
- H+ + 2 Nicotinamide adenine dinucleotide - reduced + 2 4 6 Trinitrotoluene -> 4 Hydroxylamino 2 6 dinitrotoluene + H2O + 2 Nicotinamide adenine dinucleotide in the cytosol. TNT nitroreductase 4 Hydroxylamino 2 6 dinitrotoluene, encoded by k141_123_232.
- H+ + 2 Nicotinamide adenine dinucleotide phosphate - reduced + 2 4 6 Trinitrotoluene -> 2 Hydroxylamino 4 6 dinitrotoluene + H2O + 2 Nicotinamide adenine dinucleotide phosphate in the cytosol. TNT nitroreductase 2 Hydroxylamino 4 6 dinitrotoluene, encoded by k141_123_232.
- 2 Hydroxylamino 4 6 dinitrotoluene + 2 4 6 trinitrotoluene Meisenheimer dihydride complex -> N 2 methyl 3 5 dinitrophenyl 4 methyl 3 5 dinitroaniline + H2O + Nitrite in the cytosol. 2 4 6 dinitrotoluene meisenheimer dihydrideTNT derived hydroxylamines condensation, spontaneous (no gene).
- N 2 methyl 3 5 dinitrophenyl 4 methyl 3 5 dinitroaniline [cytosol] + H+ [periplasm] -> N 2 methyl 3 5 dinitrophenyl 4 methyl 3 5 dinitroaniline [extracellular space] + H+ [cytosol]. N  2 methyl 3 5 dinitrophenyl  4 methyl 3 5 dinitroaniline extrusion pump, encoded by k141_24_131 and k141_24_132 and k141_24_133.
- H+ + 2 Nicotinamide adenine dinucleotide - reduced + 2 4 6 Trinitrotoluene -> 2 Hydroxylamino 4 6 dinitrotoluene + H2O + 2 Nicotinamide adenine dinucleotide in the cytosol. TNT nitroreductase 2 Hydroxylamino 4 6 dinitrotoluene, encoded by k141_123_232.
- H+ + Nicotinamide adenine dinucleotide phosphate - reduced + 2 2 4 6 Trinitrotoluene -> Nicotinamide adenine dinucleotide phosphate + 2 2 4 6 Trinitrotoluene Meisenheimer monohydride complex in the cytosol. TNT nitroreductase Meisenheimer monohydride complex forming, no gene assigned.
- H+ + Nicotinamide adenine dinucleotide phosphate - reduced + 2 2 4 6 Trinitrotoluene Meisenheimer monohydride complex -> Nicotinamide adenine dinucleotide phosphate + 2 2 4 6 trinitrotoluene Meisenheimer dihydride complex in the cytosol. TNT nitroreductase Meisenheimer dihydride complex forming, no gene assigned.
- H+ [periplasm] + 2 4 6 Trinitrotoluene [cytosol] -> H+ [cytosol] + 2 4 6 Trinitrotoluene [extracellular space]. 2 4 6 trinitrotoluene extrusion pump, encoded by k141_24_131 and k141_24_132 and k141_24_133.

Subsystem: Xenobiotic tolerance